"'Nostoc azollae' 0708" (bernardnguyen/RetSynth): Taurine and hypotaurine metabolism
Organism: 'Nostoc azollae' 0708
3 reactions and 6 genes.
The model file names no subsystems; reactions are grouped by the subsystem or pathway that their identifiers have in BiGG, VMH, KEGG or MetaCyc, so a group may be only a fragment of its pathway.

- H+ + L-Cysteate <=> CO2 + Taurine in the cytosol. 3-Sulfo-L-alanine carboxy-lyase (taurine-forming) (EC 4.1.1.-, 4.1.1.15, 4.1.1.29), encoded by 551115_._6_._peg_._4957.
- L-Arginine + Taurine <=> Ornithine + Taurocyamine in the cytosol. L-arginine:taurine amidinotransferase (EC 2.1.4.1), encoded by 551115_._6_._peg_._1474 or 551115_._6_._peg_._173 or 551115_._6_._peg_._174 or 551115_._6_._peg_._2440.
- ATP + Acetate <=> ADP + Acetylphosphate in the cytosol. ATP:acetate phosphotransferase (EC 2.7.2.1, 2.7.2.15), encoded by 551115_._6_._peg_._464.